TRUNC_100 (petemeng/metagenomics-best-practices): 2-deoxy-D-ribose degradation II
Organism: an organism or community that the file does not name
21 reactions and 3 genes.

1. Succinyl-CoA:acetyl-CoA C-acyltransferase, EC 2.3.1.16, 2.3.1.9
   CoA + 3-Oxoadipyl-CoA -> Acetyl-CoA + Succinyl-CoA  (cytosol)
   Genes: TRUNC_100__k141_18579_16 or TRUNC_100__k141_56029_11
   KEGG R00829; MetaNetX MNXR94967

2. Acetyl-CoA:acetyl-CoA C-acetyltransferase, EC 2.3.1.16, 2.3.1.9
   2 Acetyl-CoA <-> CoA + Acetoacetyl-CoA  (cytosol)
   Genes: TRUNC_100__k141_18579_16 or TRUNC_100__k141_56029_11
   KEGG R00238; MetaNetX MNXR95194

3. acetyl-CoA:propanoyl-CoA 2-C-acetyltransferase, EC 2.3.1.16, 2.3.1.9
   Acetyl-CoA + Propionyl-CoA <-> CoA + 2-Methylacetoacetyl-CoA  (cytosol)
   Genes: TRUNC_100__k141_18579_16 or TRUNC_100__k141_56029_11
   KEGG R00927; MetaNetX MNXR95195

4. butanoyl-CoA:acetyl-CoA C-butanoyltransferase, EC 2.3.1.16, 2.3.1.9
   Acetyl-CoA + Butyryl-CoA <-> CoA + 3-Oxohexanoyl-CoA  (cytosol)
   Genes: TRUNC_100__k141_18579_16 or TRUNC_100__k141_56029_11
   KEGG R01177; MetaNetX MNXR95196

5. Octanoyl-CoA:acetyl-CoA C-acyltransferase, EC 2.3.1.16, 2.3.1.9
   Acetyl-CoA + Octanoyl-CoA <-> CoA + 3-Oxodecanoyl-CoA  (cytosol)
   Genes: TRUNC_100__k141_18579_16 or TRUNC_100__k141_56029_11
   KEGG R03778; MetaNetX MNXR95198

6. myristoyl-CoA:acetylCoA C-myristoyltransferase, EC 2.3.1.16, 2.3.1.9
   Acetyl-CoA + Myristoyl-CoA <-> CoA + 3-Oxopalmitoyl-CoA  (cytosol)
   Genes: TRUNC_100__k141_18579_16 or TRUNC_100__k141_56029_11
   KEGG R03991; MetaNetX MNXR95203

7. Decanoyl-CoA:acetyl-CoA C-acyltransferase, EC 2.3.1.16, 2.3.1.9
   Acetyl-CoA + Decanoyl-CoA <-> CoA + 3-Oxododecanoyl-CoA  (cytosol)
   Genes: TRUNC_100__k141_18579_16 or TRUNC_100__k141_56029_11
   KEGG R04742; MetaNetX MNXR95200

8. Hexanoyl-CoA:acetyl-CoA C-acyltransferase, EC 2.3.1.16, 2.3.1.9
   Acetyl-CoA + Hexanoyl-CoA <-> CoA + 3-Oxooctanoyl-CoA  (cytosol)
   Genes: TRUNC_100__k141_18579_16 or TRUNC_100__k141_56029_11
   KEGG R04747; MetaNetX MNXR109092

9. rxn03796, EC 2.3.1.16, 2.3.1.9
   CoA + Benzoyl acetyl-CoA <-> H+ + Acetyl-CoA + Benzoyl-CoA  (cytosol)
   Genes: TRUNC_100__k141_18579_16 or TRUNC_100__k141_56029_11
   KEGG R05506; MetaNetX MNXR109642

10. Acyl-CoA:acetyl-CoA C-acyltransferase, EC 2.3.1.16, 2.3.1.9
   Acetyl-CoA + Acyl-CoA <-> CoA + 3-Oxoacyl-CoA  (cytosol)
   Genes: TRUNC_100__k141_18579_16 or TRUNC_100__k141_56029_11
   KEGG R00391; MetaNetX MNXR100928

11. Lauroyl-CoA:acetyl-CoA C-acyltransferase, EC 2.3.1.16, 2.3.1.9
   Acetyl-CoA + Lauroyl-CoA <-> CoA + 3-Oxotetradecanoyl-CoA  (cytosol)
   Genes: TRUNC_100__k141_18579_16 or TRUNC_100__k141_56029_11
   KEGG R03858; MetaNetX MNXR95201

12. rxn07681, EC 2.3.1.16, 2.3.1.9
   Acetyl-CoA + OPC6-CoA <-> CoA + 3-Oxo-OPC8-CoA  (cytosol)
   Genes: TRUNC_100__k141_18579_16 or TRUNC_100__k141_56029_11
   KEGG R07891; MetaNetX MNXR111474

13. rxn07685, EC 2.3.1.16, 2.3.1.9
   Acetyl-CoA + OPC4-CoA <-> CoA + 3-Oxo-OPC6-CoA  (cytosol)
   Genes: TRUNC_100__k141_18579_16 or TRUNC_100__k141_56029_11
   KEGG R07895; MetaNetX MNXR111478

14. rxn07689, EC 2.3.1.16, 2.3.1.9
   Acetyl-CoA + (+)-7-Isojasmonic acid CoA <-> CoA + 3-Oxo-OPC4-CoA  (cytosol)
   Genes: TRUNC_100__k141_18579_16 or TRUNC_100__k141_56029_11
   KEGG R07899; MetaNetX MNXR111482

15. rxn07727, EC 2.3.1.16, 2.3.1.9
   Acetyl-CoA + (4Z,7Z,10Z,13Z,16Z,19Z)-Docosahexaenoyl-CoA <-> CoA + (6Z,9Z,12Z,15Z,18Z,21Z)-3-Oxotetracosahexa-6,9,12,15,18,21-enoyl-CoA  (cytosol)
   Genes: TRUNC_100__k141_18579_16 or TRUNC_100__k141_56029_11
   KEGG R07937; MetaNetX MNXR111520

16. rxn07743, EC 2.3.1.16, 2.3.1.9
   Acetyl-CoA + (4Z,7Z,10Z,13Z,16Z)-Docosapentaenoyl-CoA <-> CoA + (6Z,9Z,12Z,15Z,18Z)-3-Oxotetracosapenta-6,9,12,15,18-enoyl-CoA  (cytosol)
   Genes: TRUNC_100__k141_18579_16 or TRUNC_100__k141_56029_11
   KEGG R07953; MetaNetX MNXR111536

17. 7-methyl-3-oxo-6-octenoyl-CoA:acetyl-CoA C-acyltransferase, EC 2.3.1.16, 2.3.1.9
   CoA + 7-Methyl-3-oxo-6-octenoyl-CoA <-> Acetyl-CoA + 5-Methylhex-4-enoyl-CoA  (cytosol)
   Genes: TRUNC_100__k141_18579_16 or TRUNC_100__k141_56029_11
   KEGG R08091; MetaNetX MNXR111670

18. 3-methylcrotonyl-CoA:acetyl-CoA C-acyltransferase, EC 2.3.1.16, 2.3.1.9
   CoA + 5-Methyl-3-oxo-4-hexenoyl-CoA <-> H+ + Acetyl-CoA + Dimethylacryloyl-CoA  (cytosol)
   Genes: TRUNC_100__k141_18579_16 or TRUNC_100__k141_56029_11
   KEGG R08095; MetaNetX MNXR111674

19. acetyl-CoA C-acyltransferase, putative / 3-ketoacyl-CoA thiolase, putative, EC 2.3.1.16, 2.3.1.9
   CoA + 3alpha,7alpha-Dihydroxy-5beta-24-oxocholestanoyl-CoA -> Propionyl-CoA + Chenodeoxyglycocholoyl-CoA  (cytosol)
   Genes: TRUNC_100__k141_18579_16 or TRUNC_100__k141_56029_11

20. ATP:(R)-glycerate 2-phosphotransferase, EC 2.7.1.165
   ATP + Glycerate -> H+ + ADP + 2-Phospho-D-glycerate  (cytosol)
   Genes: TRUNC_100__k141_17028_12
   KEGG R08572; MetaNetX MNXR100329

21. 3-ketoacyl-CoA thiolase, EC 2.3.1.16, 2.3.1.9
   CoA + 3-Oxostearoyl-CoA -> H+ + Acetyl-CoA + Palmitoyl-CoA  (cytosol)
   Genes: TRUNC_100__k141_18579_16 or TRUNC_100__k141_56029_11

Genes: TRUNC_100__k141_18579_16, TRUNC_100__k141_56029_11, TRUNC_100__k141_17028_12